Pathway: Nitrogen cycle - Shigella flexneri 2002017 (serotype Fxv)
KEGG pathway sfe01310
Organism: Shigella flexneri 2002017 (serotype Fxv) (Prokaryotes > Bacteria > Enterobacteria > Shigella)
Derived from the reference map by orthology, which does not show that the pathway is active here.
Class: Pathway map

This map is essentially the same as map00910 Nitrogen metabolism, but an emphasis here is how chemical compounds are transformed as a biogeochemical cycle and how different microorganisms are involved in specific transformation processes represented by KEGG module M numbers. They include: nitrogen fixation of converting atmospheric nitrogen to ammonia by diazotrophs, such as Rhizobium and Klebsiella, nitrification or oxidation of ammonia to nitrite and nitrate by denitrifying bacteria, such as Nitrosospira, denitrification or reduction of nitrate ultimately to molecular nitrogen by denitrifying bacteria, such as Pseudomonas, dissimilatory nitrate reduction from nitrate to ammonia by many bacteria including Enterobacteria, and annamox or anaerobic ammonium oxidation for conversion of nitrite and ammonium ion directly to molecular nitrogen by certain Planctomycetota. In the nitrogen cycle, eukaryotes are involved only in the energy-consuming assimilatory nitrate reduction. More details of organism groups responsible for each transformation step can be viewed from Taxonomy mapping.

Dissimilatory nitrate reduction, nitrate => ammonia (module M00530, complete in this genome):
1. Nitrate => Nitrite. Nitrite + Acceptor + H2O <=> Nitrate + Reduced acceptor (R00798, EC 1.7.99.-). Catalysed by nitrate reductase / nitrite oxidoreductase, alpha subunit: narG (SFxv_1400); nitrate reductase / nitrite oxidoreductase, beta subunit: narH (SFxv_1401), narY (SFxv_1968); nitrate reductase gamma subunit: narI (SFxv_1403); nitrate reductase (cytochrome): napA (SFxv_2524); nitrate reductase (cytochrome), electron transfer subunit: napB (SFxv_2521). Alternatively: Nitrate + Hydroquinone <=> Nitrite + Quinone + H2O (R09497, EC 1.7.5.1). Catalysed by nitrate reductase / nitrite oxidoreductase, alpha subunit: narG; nitrate reductase / nitrite oxidoreductase, beta subunit: narH, narY; nitrate reductase gamma subunit: narI. Alternatively: 2 Ferrocytochrome + Nitrate <=> 2 Ferricytochrome + Nitrite + H2O (R03071, EC 1.9.6.1). Catalysed by nitrate reductase (cytochrome): napA.
2. Nitrite => Ammonia. Ammonia + 3 NAD+ + 2 H2O <=> Nitrite + 3 NADH + 3 H+ (R00787, EC 1.7.1.15). Catalysed by nitrite reductase (NADH) large subunit: nirB (SFxv_3695); nitrite reductase (NADH) small subunit: nirD (SFxv_3696). Alternatively: Ammonia + 2 H2O + 6 Ferricytochrome c <=> Nitrite + 6 Ferrocytochrome c + 6 H+ (R05712, EC 1.7.2.2). Catalysed by nitrite reductase (cytochrome c-552): nrfA (SFxv_4507).

Modules complete in this genome:
  Dissimilatory nitrate reduction, nitrate => ammonia (M00530)
